The Consensus Genome-Scale Metabolic Model of Yeast (hongzhonglu/digital_cell_course): Glutathione metabolism
Organism: Saccharomyces cerevisiae S288C
15 reactions and 23 genes.

reaction | equation | compartment | EC | gene rule | PMID
hydrogen peroxide reductase (thioredoxin) | H+ + hydrogen peroxide + TRX1 => 2 H2O + TRX1 disulphide | peroxisome | 1.11.1.15 | (TRX2 and AHP1) or (TRX1 and AHP1) | 14640681
thioredoxin | H+ + hydrogen peroxide + TRX1 => 2 H2O + TRX1 disulphide | nucleus | 1.11.1.15 | (TRX2 and DOT5) or (DOT5 and TRX1) | 12730197
thioredoxin reductase (NADPH) | NADPH + TRX1 disulphide => NADP(+) + TRX1 | cytoplasm | 1.8.1.9 | (TRR1 and TRX2) or (TRR1 and TRX1) or TRR1 | -
Glutathione S-transferase 1 (EC 2.5.1.18) (GST-I) | RX + glutathione <=> HX + R-S-glutathione | endoplasmic reticulum | 2.5.1.18 | GTT1 | -
Cys-Gly metallodipeptidase DUG1 (EC 3.4.13.-) (Deficient in utilization of glutathione protein 1) (GSH degradosomal complex subunit DUG1) | H2O + R-S-Cysteinylglycine <=> L-glycine + S-Substituted L-cysteine | cytoplasm | 3.4.13.- | DUG1 | -
glutathione synthetase | ATP + L-gamma-glutamyl-L-cysteine + L-glycine => ADP + glutathione + H+ + phosphate | cytoplasm | 6.3.2.3 | GSH2 | -
glutathione peridoxase | 2 glutathione + hydrogen peroxide => glutathione disulfide + 2 H2O | cytoplasm | 1.11.1.15, 1.11.1.9 | URE2 or GPX2 or GRX1 or GRX2 or HYR1 or GPX1 | -
glutathione oxidoreductase | glutathione disulfide + H+ + NADPH => 2 glutathione + NADP(+) | cytoplasm | 1.8.1.7 | (GRX1 and GLR1) or (GRX3 and GLR1) or (GRX2 and GLR1) or (GRX4 and GLR1) | -
Glutathione-specific gamma-glutamylcyclotransferase (Gamma-GCG) (EC 4.3.2.-) | glutathione => L-cysteinylglycine + 5-oxo-L-proline | cytoplasm | 4.3.2.- | GCG1 | -
L-cysteinylglycine dipeptidase | H2O + L-cysteinylglycine <=> L-cysteine + L-glycine | cytoplasm | 3.4.13.- | DUG1 | -
Glutathione S-transferase 1 (EC 2.5.1.18) (GST-I) | glutathione + RX <=> HX + R-S-glutathione | cytoplasm | 2.5.1.18 | GTO3 or ECM4 | -
glutathione:dehydroascorbate oxidoreductase | 2 glutathione + dehydroascorbate <=> glutathione disulfide + ascorbate | cytoplasm | 2.5.1.18, 1.8.5.1 | ECM4 | -
S-adenosylmethioninamine:cadaverine 3-aminopropyltransferase | S-adenosylmethioninamine + cadaverine => 5'-S-methyl-5'-thioadenosine + H+ + aminopropylcadaverine | cytoplasm | 2.5.1.16 | SPE3 or SPE4 | -
glutathione oxidoreductase | glutathione disulfide + H+ + NADPH => 2 glutathione + NADP(+) | mitochondrion | 1.8.1.7 | GRX5 and GLR1 | 14672937
glutathione peroxidase, mitochondria | 2 glutathione + hydrogen peroxide => glutathione disulfide + 2 H2O | mitochondrion | - | GRX5 | 12138088